iCBI665 (maranasgroup/iCTH669): Membrane Lipid Metabolism
Organism: an organism or community that the file does not name
11 reactions and 7 genes.
The model file names no subsystems; reactions are grouped by the subsystem or pathway that their identifiers have in BiGG, VMH, KEGG or MetaCyc, so a group may be only a fragment of its pathway.

1. Acetyl-CoA carboxylase, EC 6.4.1.2
   Acetyl CoA + ATP + CO2 + H2O => ADP + 2 H plus + Malonyl CoA + Phosphate  (cytosol_0)
   Genes: CLO1313_RS07700_CDS_1
   KEGG R00742

2. 3-hydroxyacyl-CoA dehydratase (3-hydroxybutanoyl-CoA), EC 4.2.1.17, 4.2.1.55
   Crotonyl CoA + H2O + H plus <=> 3 Hydroxybutanoyl CoA  (cytosol_0)
   Genes: CLO1313_RS11745_CDS_1

3. Beta-ketoacyl-ACP synthase, EC 2.3.1.41, 2.3.1.85, 2.3.1.86, 2.3.1.179
   Acetyl ACP + H plus + Malonyl acyl carrierprotein => ACP + Acetoacetyl ACP + CO2  (cytosol_0)
   Genes: CLO1313_RS06525_CDS_1 or CLO1313_RS06505_CDS_1 or CLO1313_RS10640_CDS_1 or CLO1313_RS10650_CDS_1
   KEGG R04355; MetaNetX MNXR36022

4. Acetyl-CoA ACP transacylase, EC 2.3.1.38, 2.3.1.85, 2.3.1.86, 2.3.1.180
   ACP + Acetyl CoA => Acetyl ACP + CoA  (cytosol_0)
   Genes: CLO1313_RS06505_CDS_1 or CLO1313_RS10640_CDS_1 or CLO1313_RS10650_CDS_1
   KEGG R01624; MetaNetX MNXR35617

5. Malonyl-CoA-ACP transacylase, EC 2.3.1.39, 2.3.1.85, 2.3.1.86
   ACP + Malonyl CoA => CoA + Malonyl acyl carrierprotein  (cytosol_0)
   Genes: CLO1313_RS06510_CDS_1
   KEGG R01626; MetaNetX MNXR35619

6. 3-hydroxyacyl-CoA dehydratase (3-hydroxydodecanoyl-CoA), EC 4.2.1.17, 4.2.1.74
   S 3 Hydroxydodecanoyl CoA <=> H2O + 2E Dodecenoyl CoA  (cytosol_0)
   Genes: CLO1313_RS11745_CDS_1
   KEGG R04170

7. 3 hydroxyacyl CoA dehydratase  3 hydroxyhexadecanoyl CoA, EC 4.2.1.17, 4.2.1.74
   S 3 Hydroxyhexadecanoyl CoA <=> H2O + 2E Hexadecenoyl CoA  (cytosol_0)
   Genes: CLO1313_RS11745_CDS_1
   KEGG R04738

8. 3-hydroxyacyl-CoA dehydratase (3-hydroxytetradecanoyl-CoA), EC 4.2.1.17, 4.2.1.74
   S 3 Hydroxytetradecanoyl CoA <=> H2O + 2E Tetradecenoyl CoA  (cytosol_0)
   Genes: CLO1313_RS11745_CDS_1
   KEGG R04740

9. 3 hydroxyacyl CoA dehydratase  3 hydroxydecanoyl CoA, EC 4.2.1.17, 4.2.1.74
   S Hydroxydecanoyl CoA <=> 2E Decenoyl CoA + H2O  (cytosol_0)
   Genes: CLO1313_RS11745_CDS_1
   KEGG R04744

10. 3-hydroxyacyl-CoA dehydratase (3-hydroxyoctanoyl-CoA), EC 4.2.1.17, 4.2.1.74
   S Hydroxyoctanoyl CoA <=> H2O + 2E Octenoyl CoA  (cytosol_0)
   Genes: CLO1313_RS11745_CDS_1
   KEGG R04746

11. 3-hydroxyacyl-CoA dehydratase (3-hydroxyhexanoyl-CoA), EC 4.2.1.17, 4.2.1.74
   S Hydroxyhexanoyl CoA <=> H2O + 2E Hexenoyl CoA  (cytosol_0)
   Genes: CLO1313_RS11745_CDS_1
   KEGG R04746